# De Novo Triacylglycerol Biosynthesis TG(i-21:0/15:0/a-17:0) (SMP0104024, PW105064)

Organism: Mus musculus
Category: Metabolic
Propagated by homology from PW041743

## Reactions and transport
1. NADH + Dihydroxyacetone phosphate + Hydrogen Ion => NAD + Glycerol 3-phosphate; enzyme: Glycerol-3-phosphate dehydrogenase [NAD(+)], cytoplasmic (Gpd1)
2. Isoheneicosanoyl-CoA + Glycerol 3-phosphate => Coenzyme A + LPA(i-21:0/0:0); enzyme: Glycerol-3-phosphate acyltransferase 1, mitochondrial (Gpam)
3. Transport: LPA(i-21:0/0:0) [Mitochondrial Outer Membrane] => LPA(i-21:0/0:0) [Endoplasmic Reticulum Membrane]
4. LPA(i-21:0/0:0) + Pentadecanoyl-CoA => Coenzyme A + PA(i-21:0/15:0); enzyme: 1-acyl-sn-glycerol-3-phosphate acyltransferase beta (Agpat2)
5. Water + PA(i-21:0/15:0) => DG(i-21:0/15:0/0:0) + Phosphate; enzyme: Phosphatidate phosphatase LPIN1 (Lpin1)
6. Anteisoheptadecanoyl-CoA + DG(i-21:0/15:0/0:0) => Coenzyme A + TG(i-21:0/15:0/a-17:0); enzyme: Diacylglycerol O-acyltransferase 1 (Dgat1)

## Linked pathways
Glycolysis via Dihydroxyacetone phosphate

## Proteins
Diacylglycerol O-acyltransferase 1 (Dgat1, Q9Z2A7); Glycerol-3-phosphate acyltransferase 1, mitochondrial (Gpam, Q61586); Phosphatidate phosphatase LPIN1 (Lpin1, Q91ZP3); 1-acyl-sn-glycerol-3-phosphate acyltransferase beta (Agpat2, Q8K3K7); Glycerol-3-phosphate dehydrogenase [NAD(+)], cytoplasmic (Gpd1, P13707)

## Metabolites
Anteisoheptadecanoyl-CoA; Coenzyme A; DG(i-21:0/15:0/0:0); Dihydroxyacetone phosphate; Glycerol 3-phosphate; Hydrogen Ion; Isoheneicosanoyl-CoA; LPA(i-21:0/0:0); NAD; NADH; PA(i-21:0/15:0); Pentadecanoyl-CoA; Phosphate; TG(i-21:0/15:0/a-17:0); Water

## Description
A triglyceride (TG, triacylglycerol, TAG, or triacylglyceride) is an ester derived from glycerol and three fatty acids. Triglycerides are the main constituents of body fat in humans and other animals, as well as vegetable fat. They are also present in the blood to enable the bidirectional transference of adipose fat and blood glucose from the liver, and are a major component of human skin oils (Wikipedia). De novo biosynthesis of triglycerides is also known as the phosphatidic acid pathway, and it is mainly associated with the liver and adipose tissue. All membrane-localized enzymes are coloured dark green in the image. First, dihydroxyacetone phosphate (or glycerone phosphate) from glycolysis is used by the cytosolic enzyme glycerol-3-phosphate dehydrogenase [NAD(+)] to synthesize sn-glycerol 3-phosphate. Second, the mitochondrial outer membrane enzyme glycerol-3-phosphate acyltransferase esterifies an acyl-group to the sn-1 position of sn-glycerol 3-phosphate to form 1-acyl-sn-glycerol 3-phosphate (lysophosphatidic acid or LPA). The next three steps are localized to the endoplasmic reticulum membrane. The enzyme 1-acyl-sn-glycerol-3-phosphate acyltransferase converts LPA into phosphatidic acid (1,2-diacyl-sn-glycerol 3-phosphate) by esterifying an acyl-group to the sn-2 position of the glycerol backbone. Next, magnesium-dependent phosphatidate phosphatase catalyzes the conversion of phosphatidic acid into diacylglycerol. Last, the enzyme diacylglycerol O-acyltransferase synthesizes triacylglycerol from diacylglycerol and a fatty acyl-CoA.

## References
PMID 8944226